DNA replication - Cedecea neteri M006
KEGG pathway cem03030
Organism: Cedecea neteri M006 (Prokaryotes > Bacteria > Enterobacteria > Cedecea)
Genes are placed on KEGG's reference pathway by orthology. The organism may not use every step.
Class: Genetic Information Processing > Replication and repair

[Genes]
  LH23_19250: DNA polymerase III subunit theta [K02345; EC 2.7.7.7]
  LH23_09505: DNA polymerase III subunit epsilon [K02342; EC 2.7.7.7]
  dnaE (LH23_09345): DNA polymerase III subunit alpha [K02337; EC 2.7.7.7]
  LH23_22765: DNA polymerase III subunits gamma and tau [K02343; EC 2.7.7.7]
  LH23_13745: DNA polymerase III subunit delta' [K02341; EC 2.7.7.7]
  holA (LH23_11410): DNA polymerase III subunit delta [K02340; EC 2.7.7.7]
  LH23_08465: DNA polymerase III subunit psi [K02344; EC 2.7.7.7]
  LH23_02560: DNA polymerase III subunit chi [K02339; EC 2.7.7.7]
  LH23_04690: DNA polymerase III subunit beta [K02338; EC 2.7.7.7]
  LH23_06725: DNA helicase [K02314; EC 5.6.2.3]
  dnaG (LH23_08285): DNA primase [K02316; EC 2.7.7.101]
  LH23_06755: single-stranded DNA-binding protein [K03111]
  LH23_09500: ribonuclease H [K03469; EC 3.1.26.4]
  rnhB (LH23_09340): ribonuclease HII [K03470; EC 3.1.26.4]
  LH23_05400: DNA polymerase I [K02335; EC 2.7.7.7]
  ligB (LH23_05500): NAD-dependent DNA ligase LigB [K01972; EC 6.5.1.2]
  ligA (LH23_22280): NAD-dependent DNA ligase LigA [K01972; EC 6.5.1.2]
